rBioNetDB (TheMEMOLab/SalmonMicrobialGenomeAtlas_SMGA): COA SYNTHESIS
Organism: an organism or community that the file does not name
11 reactions.
The model file names no subsystems; reactions are grouped by the subsystem or pathway that their identifiers have in BiGG, VMH, KEGG or MetaCyc, so a group may be only a fragment of its pathway.

reaction | equation | compartment | EC | gene rule | PMID
2DHPL | 2-Dehydropantoate <=> Formaldehyde + 3-Methyl-2-oxobutanoate | cytosol | - | - | -
Pyrophasphatase (dephospho-CoA, extracellular) | H2O + Dephospho-CoA => 2 H+ + AMP C10H12N5O7P + Pantetheine 4'-phosphate | extracellular space | 3.6.1.9 | - | -
Phosphatase, Extracellular | H2O + Pantetheine 4'-phosphate => Phosphate + Pantetheine | extracellular space | 3.1.3.- | - | -
DPRr | NADPH + H+ + 2-Dehydropantoate <=> NADP+ + pant_R | cytosol | - | - | -
N-((R)-Pantothenoyl)-L-cysteine carboxy-lyase Pantothenate and CoA biosynthesis EC:4.1.1.30 | H+ + N-[(R)-pantothenoyl]-L-cysteinate => CO2 + Pantetheine | cytosol | 4.1.1.30 | - | -
r0578 | ATP C10H12N5O13P3 + Pantetheine <=> H+ + ADP C10H12N5O10P2 + Pantetheine 4'-phosphate | cytosol | - | - | -
PTPAT | H+ + ATP C10H12N5O13P3 + Pantetheine 4'-phosphate => Diphosphate + Dephospho-CoA | cytosol | - | - | -
r0591 | H2O + Dephospho-CoA <=> 2 H+ + AMP C10H12N5O7P + Pantetheine 4'-phosphate | cytosol | - | - | -
r0671 | CTP C9H12N3O14P3 + L-Cysteine + D-4'-Phosphopantothenate => H+ + Diphosphate + CMP C9H12N3O8P + N-((R)-4-Phosphopantothenoyl)-L-cysteine | cytosol | - | - | -
[Acyl-carrier-protein] 4-pantetheine-phosphohydrolase Pantothenate and CoA biosynthesis EC:3.1.4.14 | H2O + ACP => Pantetheine 4'-phosphate + Apo-ACP | cytosol | 3.1.4.14 | - | -
CoA:apo-[acyl-carrier-protein] pantetheinephosphotransferase Pantothenate and CoA biosynthesis EC:2.7.8.7 | CoA + Apo-ACP => Adenosine 3',5'-bisphosphate + ACP | cytosol | 2.7.8.7 | - | -